Pyruvate metabolism in Janthinobacterium sp. (strain Marseille)
Subsystem of Path2Models BMID000000140217, a genome-scale metabolic model of Janthinobacterium sp. (strain Marseille). It holds 36 reactions and 52 genes.
The model assigns no subsystems; reactions are grouped by the KEGG pathway of their KEGG reaction, so a group may be only a fragment of its pathway. Arrows are two-way because the pipeline did not curate directions.

1. Acetyl-CoA:acetyl-CoA C-acetyltransferase, EC 2.3.1.16, 2.3.1.9
   CoA + acetoacetyl-CoA(4-) <=> 2 acetyl-CoA(4-)  (intracellular)
   Genes: mma_0555
   KEGG R00238

2. acetyl-CoA:enzyme N6-(dihydrolipoyl)lysine S-acetyltransferase, EC 2.3.1.12
   dihydrolipoylprotein + acetyl-CoA(4-) <=> CoA + [Dihydrolipoyllysine-residue acetyltransferase] S-acetyldihydrolipoyllysine  (intracellular)
   Genes: mma_0674 or mma_0673 or mma_0676 or mma_1514 or mma_1883 or mma_3575
   KEGG R02569

3. R03270, EC 1.2.4.1
   H(+) + [Dihydrolipoyllysine-residue acetyltransferase] S-acetyldihydrolipoyllysine + Thiamine diphosphate <=> 2-Hydroxyethyl-ThPP + Enzyme N6-(lipoyl)lysine  (intracellular)
   Genes: mma_0673 or mma_1883 or mma_0674 or mma_0676 or mma_1514 or mma_3575
   KEGG R03270

4. pyruvate:thiamin diphosphate acetaldehydetransferase (decarboxylating), EC 1.2.4.1, 2.2.1.6, 4.1.1.1
   H(+) + H(+) + pyruvate + Thiamine diphosphate <=> CO(2) + 2-Hydroxyethyl-ThPP  (intracellular)
   Genes: mma_0673 or mma_1883 or mma_2149 or mma_2150 or mma_0674 or mma_0676 or mma_1514 or mma_3575 or MetaCyc_GJ8U_690_MONOMER or MetaCyc_GJ8U_1920_MONOMER
   KEGG R00014

5. phosphate:oxaloacetate carboxy-lyase (adding phosphate;phosphoenolpyruvate-forming), EC 4.1.1.31
   H(+) + oxaloacetate + phosphate <=> CO(2) + H2O + phosphoenolpyruvate  (intracellular)
   Genes: mma_1141
   KEGG R00345

6. (S)-Malate:NADP+ oxidoreductase(oxaloacetate-decarboxylating), EC 1.1.1.38, 1.1.1.39, 1.1.1.40, 4.1.1.3
   CO(2) + pyruvate + NADPH <=> NADP(+) + (S)-malate  (intracellular)
   Genes: mma_0611 or MetaCyc_GJ8U_627_MONOMER
   KEGG R00216

7. (S)-malate hydro-lyase (fumarate-forming), EC 4.2.1.2
   H2O + fumarate(2-) <=> (S)-malate  (intracellular)
   Genes: mma_0880 or mma_2613 or MetaCyc_GJ8U_898_MONOMER or MetaCyc_GJ8U_2657_MONOMER
   KEGG R01082

8. (S)-malate:NAD+ oxidoreductase, EC 1.1.1.299, 1.1.1.37, 1.1.1.38
   H(+) + NADH(2-) + oxaloacetate <=> NAD(+) + (S)-malate  (intracellular)
   Genes: mma_1504 or MetaCyc_GJ8U_1538_MONOMER
   KEGG R00342

9. (S)-Malate:(acceptor) oxidoreductase, EC 1.1.5.4, 1.1.99.16
   H(+) + FAD + (S)-malate <=> H(+) + FADH2 + oxaloacetate  (intracellular)
   Genes: mma_1695
   KEGG R01257

10. (S)-Lactate:oxaloacetate oxidoreductase, EC 1.1.99.7
   pyruvate + (S)-malate <=> (S)-lactate + oxaloacetate  (intracellular)
   Genes: mma_1588
   KEGG R01447

11. (S)-Lactate:ferricytochrome-c 2-oxidoreductase, EC 1.1.2.3
   2 H(+) + pyruvate + 2 ferrocytochrome c <=> (S)-lactate + 2 ferricytochrome c  (intracellular)
   Genes: mma_1588
   KEGG R00196

12. (S)-Lactate:NAD+ oxidoreductase, EC 1.1.1.27
   H(+) + NADH(2-) + pyruvate <=> (S)-lactate + NAD(+)  (intracellular)
   Genes: mma_1588
   KEGG R00703

13. enzyme N6-(dihydrolipoyl)lysine:NAD+ oxidoreductase, EC 1.8.1.4
   H(+) + NADH(2-) + Enzyme N6-(lipoyl)lysine <=> dihydrolipoylprotein + NAD(+)  (intracellular)
   Genes: mma_0676 or mma_1514 or mma_3575 or mma_1512 or mma_1513 or mma_0673 or mma_0674 or mma_1883
   KEGG R07618

14. (S)-malate:NAD+ oxidoreductase (decarboxylating), EC 1.1.1.38, 1.1.1.39, 1.1.1.40, 4.1.1.3
   NAD(+) + (S)-malate <=> NADH(2-) + CO(2) + pyruvate  (intracellular)
   Genes: mma_0611 or MetaCyc_GJ8U_627_MONOMER
   KEGG R00214

15. pyruvate:ferredoxin 2-oxidoreductase (CoA-acetylating), EC 1.2.7.-, 1.2.7.1
   H(+) + CO(2) + reduced ferredoxin + acetyl-CoA(4-) <=> CoA + oxidized ferredoxin + pyruvate  (intracellular)
   Genes: mma_0673 or mma_0674 or mma_0676 or mma_1514 or mma_1883 or mma_3575
   KEGG R01196

16. ATP:pyruvate 2-O-phosphotransferase, EC 2.7.1.40
   pyruvate + ATP <=> H(+) + ADP + phosphoenolpyruvate  (intracellular)
   Genes: mma_0383 or mma_2131 or mma_2041 or MetaCyc_GJ8U_390_MONOMER
   KEGG R00200

17. ATP:pyruvate,water phosphotransferase, EC 2.7.9.2
   H2O + pyruvate + ATP <=> 2 H(+) + AMP + phosphoenolpyruvate + phosphate  (intracellular)
   Genes: mma_2041 or mma_0383 or MetaCyc_GJ8U_2078_MONOMER
   KEGG R00199

18. NTP:pyruvate O2-phosphotransferase, EC 2.7.1.40
   pyruvate + ribonucleoside triphosphate <=> ribonucleoside diphosphate + phosphoenolpyruvate  (intracellular)
   Genes: mma_0383 or mma_2041
   KEGG R02320

19. ATP:oxaloacetate carboxy-lyase (transphosphorylating;phosphoenolpyruvate-forming), EC 4.1.1.49
   CO(2) + ADP + phosphoenolpyruvate <=> ATP + oxaloacetate  (intracellular)
   Genes: mma_1141
   KEGG R00341

20. GTP:oxaloacetate carboxy-lyase (adding GTP;phosphoenolpyruvate-forming), EC 4.1.1.32
   H(+) + oxaloacetate + GTP <=> CO(2) + GDP(2-) + phosphoenolpyruvate  (intracellular)
   Genes: mma_1141
   KEGG R00431

21. ITP:oxaloacetate carboxy-lyase (adding ITP; phosphoenolpyruvate-forming), EC 4.1.1.32, 4.1.1.49
   H(+) + CO(2) + phosphoenolpyruvate + IDP <=> ITP(3-) + oxaloacetate  (intracellular)
   Genes: mma_1141
   KEGG R00726

22. (S)-malate:NADP+ oxidoreductase, EC 1.1.1.299, 1.1.1.82
   H(+) + oxaloacetate + NADPH <=> NADP(+) + (S)-malate  (intracellular)
   Genes: mma_1504
   KEGG R00343

23. acetyl-CoA:glyoxylate C-acetyltransferase (thioester-hydrolysing, carboxymethyl-forming), EC 2.3.3.9, 4.1.3.2
   H2O + acetyl-CoA(4-) + glyoxylate <=> H(+) + CoA + (S)-malate  (intracellular)
   Genes: mma_1942 or MetaCyc_GJ8U_1979_MONOMER
   KEGG R00472

24. Acetyl-CoA:formate C-acetyltransferase, EC 1.97.1.4, 2.3.1.54
   CoA + pyruvate <=> acetyl-CoA(4-) + formate  (intracellular)
   Genes: mma_0673 or mma_0674 or mma_0676 or mma_1514 or mma_1883 or mma_3575
   KEGG R00212

25. acetyl-CoA:3-methyl-2-oxobutanoate C-acetyltransferase (thioester-hydrolysing, carboxymethyl-forming), EC 2.3.3.13, 4.1.3.12
   H2O + acetyl-CoA(4-) + 3-methyl-2-oxobutanoate <=> H(+) + CoA + (2S)-2-isopropylmalate(2-)  (intracellular)
   Genes: mma_1198 or mma_2145 or MetaCyc_GJ8U_1220_MONOMER or MetaCyc_GJ8U_2184_MONOMER
   KEGG R01213

26. acetyl adenylate:CoA acetyltransferase, EC 6.2.1.1
   H(+) + AMP + acetyl-CoA(4-) <=> CoA + acetyl AMP  (intracellular)
   Genes: mma_0882
   KEGG R00236

27. ATP:acetate adenylyltransferase, EC 6.2.1.1
   H(+) + acetate + ATP <=> diphosphate(3-) + acetyl AMP  (intracellular)
   Genes: mma_0882
   KEGG R00316

28. Acetyl-CoA:carbon-dioxide ligase (ADP-forming), EC 6.4.1.2
   H(+) + malonyl-CoA(5-) + ADP + phosphate <=> acetyl-CoA(4-) + ATP + bicarbonate  (intracellular)
   Genes: mma_2106 or mma_2162 or mma_2971 or mma_2972
   KEGG R00742

29. Acetate:CoA ligase (ADP-forming), EC 6.2.1.13
   CoA + acetate + ATP <=> acetyl-CoA(4-) + ADP + phosphate  (intracellular)
   Genes: mma_0882
   KEGG R00229

30. acetaldehyde:NAD+ oxidoreductase (CoA-acetylating), EC 1.2.1.10
   H(+) + NADH(2-) + acetyl-CoA(4-) <=> CoA + acetaldehyde + NAD(+)  (intracellular)
   KEGG R00228

31. (R)-Lactate:NAD+ oxidoreductase, EC 1.1.1.28
   H(+) + NADH(2-) + pyruvate <=> (R)-lactate + NAD(+)  (intracellular)
   Genes: MetaCyc_GJ8U_738_MONOMER
   KEGG R00704

32. (R)-S-Lactoylglutathione hydrolase, EC 3.1.2.6
   H(+) + (R)-lactate + glutathione <=> (R)-S-lactoylglutathionate(1-) + H2O  (intracellular)
   Genes: mma_1210 or MetaCyc_GJ8U_1231_MONOMER
   KEGG R01736

33. (R)-S-Lactoylglutathione methylglyoxal-lyase (isomerizing), EC 4.4.1.5
   methylglyoxal + glutathione <=> (R)-S-lactoylglutathionate(1-)  (intracellular)
   Genes: mma_0421 or MetaCyc_GJ8U_1975_MONOMER or MetaCyc_GJ8U_428_MONOMER or MetaCyc_GJ8U_497_MONOMER
   KEGG R02530

34. acetyl-CoA:phosphate acetyltransferase, EC 2.3.1.8
   CoA + acetyl phosphate(2-) <=> acetyl-CoA(4-) + phosphate  (intracellular)
   Genes: MetaCyc_GJ8U_627_MONOMER
   KEGG R00230

35. Succinate:ubiquinone oxidoreductase, EC 1.3.5.1
   succinate(2-) + Ubiquinone <=> Ubiquinol + fumarate(2-)  (intracellular)
   Genes: mma_1506 or mma_1507 or mma_1508 or mma_1509
   KEGG R02164

36. ATP:acetate phosphotransferase, EC 2.7.2.1, 2.7.2.15
   acetyl phosphate(2-) + ADP <=> acetate + ATP  (intracellular)
   Genes: MetaCyc_GJ8U_2031_MONOMER
   KEGG R00315

Genes: mma_0673, mma_1883, mma_2149, mma_2150, mma_0674, mma_0676, mma_1514, mma_3575, MetaCyc_GJ8U_690_MONOMER, MetaCyc_GJ8U_1920_MONOMER, mma_0383, mma_2131, mma_2041, MetaCyc_GJ8U_390_MONOMER, mma_1512, mma_1513, mma_0880, mma_2613, MetaCyc_GJ8U_898_MONOMER, MetaCyc_GJ8U_2657_MONOMER, mma_1504, MetaCyc_GJ8U_1538_MONOMER, mma_0555, mma_1198, mma_2145, MetaCyc_GJ8U_1220_MONOMER, MetaCyc_GJ8U_2184_MONOMER, mma_1141, MetaCyc_GJ8U_2078_MONOMER, mma_0421, MetaCyc_GJ8U_1975_MONOMER, MetaCyc_GJ8U_428_MONOMER, MetaCyc_GJ8U_497_MONOMER, mma_1210, MetaCyc_GJ8U_1231_MONOMER, mma_0611, MetaCyc_GJ8U_627_MONOMER, mma_1695, mma_1942, MetaCyc_GJ8U_1979_MONOMER, mma_1588, mma_0882, mma_2106, mma_2162, mma_2971, mma_2972, mma_1506, mma_1507, mma_1508, mma_1509, MetaCyc_GJ8U_2031_MONOMER, MetaCyc_GJ8U_738_MONOMER